Lactobacillus satsumensis DSM 16230 = JCM 12392 (Tjmoutinho/Lactobacillus): Taurine and hypotaurine metabolism
Organism: Liquorilactobacillus satsumensis DSM 16230 = JCM 12392
3 reactions and 7 genes.
The model file names no subsystems; reactions are grouped by the subsystem or pathway that their identifiers have in BiGG, VMH, KEGG or MetaCyc, so a group may be only a fragment of its pathway.

1. ATP:acetate phosphotransferase (rxn00225_c), EC 2.7.2.1, 2.7.2.15
   ATP + Acetate <-> ADP + Acetylphosphate  (cytosol)
   Genes: 1423801_._4_._peg_._1140 or 1423801_._4_._peg_._1568 or 1423801_._4_._peg_._1925 or 1423801_._4_._peg_._869

2. acetyl-CoA:phosphate acetyltransferase (rxn00173_c), EC 2.3.1.8
   Phosphate + Acetyl-CoA <-> CoA + Acetylphosphate  (cytosol)
   Genes: 1423801_._4_._peg_._43

3. L-arginine:taurine amidinotransferase (rxn14301_c), EC 2.1.4.1
   L-Arginine + Taurine <-> Ornithine + Taurocyamine  (cytosol)
   Genes: 1423801_._4_._peg_._1754 or 1423801_._4_._peg_._560